One subsystem of GCA_002925905.1 (dienerlab/2026_strain_course), a genome-scale metabolic model of an organism or community that the file does not name: 3 reactions and 13 genes.

reaction | equation | compartment | EC | gene rule | PMID
3-oxoadipate:NAD+ oxidoreductase | H+ + NADH + Maleylacetate -> NAD + 3-Oxoadipate | cytosol | 1.3.1.32 | PRDB01000001_1_1227 or PRDB01000001_1_718 or PRDB01000001_1_760 or PRDB01000001_1_866 or PRDB01000001_1_880 or PRDB01000002_1_49 or PRDB01000005_1_69 or PRDB01000006_1_224 or PRDB01000007_1_26 or PRDB01000007_1_68 or PRDB01000007_1_75 or PRDB01000008_1_181 or PRDB01000011_1_191 | -
3-oxoadipate:NADP+ oxidoreductase | H+ + NADPH + Maleylacetate -> NADP + 3-Oxoadipate | cytosol | 1.3.1.32 | PRDB01000001_1_1227 or PRDB01000001_1_718 or PRDB01000001_1_760 or PRDB01000001_1_866 or PRDB01000001_1_880 or PRDB01000002_1_49 or PRDB01000005_1_69 or PRDB01000006_1_224 or PRDB01000007_1_26 or PRDB01000007_1_68 or PRDB01000007_1_75 or PRDB01000008_1_181 or PRDB01000011_1_191 | -
maleylacetate reductase | H+ + NADH + 5-Methylmaleylacetate -> NAD + 2-Methyl-3-oxoadipate | cytosol | 1.3.1.32 | PRDB01000001_1_1227 or PRDB01000001_1_718 or PRDB01000001_1_760 or PRDB01000001_1_866 or PRDB01000001_1_880 or PRDB01000002_1_49 or PRDB01000005_1_69 or PRDB01000006_1_224 or PRDB01000007_1_26 or PRDB01000007_1_68 or PRDB01000007_1_75 or PRDB01000008_1_181 or PRDB01000011_1_191 | -

Genes: PRDB01000001_1_1227, PRDB01000001_1_718, PRDB01000001_1_760, PRDB01000001_1_866, PRDB01000001_1_880, PRDB01000002_1_49, PRDB01000005_1_69, PRDB01000006_1_224, PRDB01000007_1_26, PRDB01000007_1_68, PRDB01000007_1_75, PRDB01000008_1_181, PRDB01000011_1_191

Subsystem: gamma-resorcylate degradation II